Ubiquinone and other terpenoid-quinone biosynthesis in Bacillus cereus (strain ZK / E33L)
Subsystem of Path2Models BMID000000141068, a genome-scale metabolic model of Bacillus cereus (strain ZK / E33L). It holds 18 reactions and 25 genes.
The model assigns no subsystems; reactions are grouped by the KEGG pathway of their KEGG reaction, so a group may be only a fragment of its pathway. Arrows are two-way because the pipeline did not curate directions.

- H2O + 1,4-dihydroxy-2-naphthoyl-CoA(4-) <=> H(+) + 4-(2'-carboxyphenyl)-4-oxobutyryl-CoA in the intracellular. 4-(2-carboxyphenyl)-4-oxobutanoyl-CoA dehydratase (cyclizing) (EC 4.1.3.36), encoded by BCZK4608 or MetaCyc_GHG7_4667_MONOMER.
- diphosphate(3-) + AMP + 4-(2'-carboxyphenyl)-4-oxobutyryl-CoA <=> CoA + 2-succinatobenzoate + ATP in the intracellular. O-Succinylbenzoate:CoA ligase (AMP-forming) (EC 6.2.1.26), encoded by BCZK4607 or MetaCyc_GHG7_4666_MONOMER.
- 2-succinatobenzoate + H2O <=> (1R,6R)-2-(3-carboxylatopropanoyl)-6-hydroxycyclohexa-2,4-diene-1-carboxylate in the intracellular. (1R,6R)-6-hydroxy-2-succinylcyclohexa-2,4-diene-1-carboxylate hydrolyase (2-succinylbenzoate-forming) (EC 4.2.1.113), encoded by BCZK4606.
- (1R,6R)-2-(3-carboxylatopropanoyl)-6-hydroxycyclohexa-2,4-diene-1-carboxylate + pyruvate <=> 2-succinyl-5-enolpyruvyl-6-hydroxy-3-cyclohexene-1-carboxylate in the intracellular. 2-succinyl-6-hydroxy-2,4-cyclohexadiene-1-carboxylate synthase (EC 4.2.99.20), encoded by BCZK4609.
- H(+) + 2-oxoglutarate + isochorismate(2-) <=> CO(2) + 2-succinyl-5-enolpyruvyl-6-hydroxy-3-cyclohexene-1-carboxylate in the intracellular. 2-succinyl-5-enolpyruvyl-6-hydroxy-3-cyclohexene-1-carboxylate synthase (EC 2.2.1.9), encoded by BCZK4610 or MetaCyc_GHG7_4669_MONOMER.
- CO(2) + homogentisate <=> 3-(4-hydroxyphenyl)pyruvate + dioxygen in the intracellular. 4-Hydroxyphenylpyruvate:oxygen oxidoreductase (hydroxylating,decarboxylating) (EC 1.13.11.27), encoded by BCZK0215 or MetaCyc_GHG7_238_MONOMER.
- 2-oxoglutarate + L-tyrosine zwitterion <=> 3-(4-hydroxyphenyl)pyruvate + L-glutamate in the intracellular. L-tyrosine:2-oxoglutarate aminotransferase (EC 2.6.1.1, 2.6.1.5, 2.6.1.57, 2.6.1.9), encoded by BCZK1427 or BCZK1400 or BCZK2675.
- 1,4-dihydroxy-2-naphthoate + all-trans-Octaprenyl diphosphate <=> diphosphate(3-) + CO(2) + 2-Demethylmenaquinone in the intracellular. all-trans-polyprenyl diphosphate:1,4-dihydroxy-2-naphthoate polyprenyltransferase (EC 2.5.1.74), encoded by BCZK2885 or BCZK4612.
- H(+) + S-adenosyl-L-homocysteine + Menaquinone <=> S-adenosyl-L-methionine + 2-Demethylmenaquinone in the intracellular. S-adenosyl-L-methione:demethylmenaquinone methyltransferase (EC 2.1.1.163), encoded by BCZK1395.
- H(+) + Phylloquinone + S-adenosyl-L-homocysteine <=> S-adenosyl-L-methionine + demethylphylloquinone in the intracellular. R06859 (EC 2.1.1.163), encoded by BCZK1395.
- 1,4-dihydroxy-2-naphthoate + Phytyl diphosphate <=> diphosphate(3-) + CO(2) + demethylphylloquinone in the intracellular. R06858 (EC 2.5.1.-), encoded by BCZK2885 or BCZK4612.
- S-adenosyl-L-homocysteine + 2-Polyprenyl-3-methyl-6-methoxy-1,4-benzoquinone <=> S-adenosyl-L-methionine + 2-Polyprenyl-6-methoxy-1,4-benzoquinone in the intracellular. R08774 (EC 2.1.1.201), encoded by BCZK1395.
- H(+) + S-adenosyl-L-homocysteine + 2-Octaprenyl-3-methyl-6-methoxy-1,4-benzoquinone <=> S-adenosyl-L-methionine + 6-methoxy-2-octaprenyl-1,4-benzoquinone in the intracellular. methyltransferase (EC 2.1.1.163, 2.1.1.201), encoded by BCZK1395.
- chorismate(2-) <=> isochorismate(2-) in the intracellular. chorismate hydroxymutase (EC 5.4.4.2, 5.4.99.6), encoded by BCZK2128 or BCZK4611 or MetaCyc_GHG7_2200_MONOMER or MetaCyc_GHG7_4670_MONOMER.
- H(+) + NADH(2-) + Menaquinone <=> NAD(+) + Menaquinol in the intracellular. NADH:menaquinone oxidoreductase (EC 1.6.5.2), encoded by BCZK3002 or BCZK3128 or BCZK4683.
- H(+) + NADH(2-) + Phylloquinone <=> phyllohydroquinone + NAD(+) in the intracellular. NADH:phylloquinone oxidoreductase (EC 1.6.5.2), encoded by BCZK3002 or BCZK3128 or BCZK4683.
- H2O + 1,4-dihydroxy-2-naphthoyl-CoA(4-) <=> H(+) + CoA + 1,4-dihydroxy-2-naphthoate in the intracellular. 1,4-dihydroxy-2-naphthoyl-CoA hydrolase (EC 3.1.2.28), no gene assigned.
- H2O + 4-hydroxybenzoyl-CoA(4-) <=> H(+) + CoA + 4-hydroxybenzoate in the intracellular. 4-Hydroxybenzoyl-CoA hydrolase (EC 3.1.2.23), encoded by MetaCyc_GHG7_4325_MONOMER or MetaCyc_GHG7_3379_MONOMER.

Genes: BCZK4609, BCZK4608, MetaCyc_GHG7_4667_MONOMER, BCZK4607, MetaCyc_GHG7_4666_MONOMER, BCZK4606, BCZK4610, MetaCyc_GHG7_4669_MONOMER, BCZK2128, BCZK4611, MetaCyc_GHG7_2200_MONOMER, MetaCyc_GHG7_4670_MONOMER, BCZK0215, MetaCyc_GHG7_238_MONOMER, BCZK1395, BCZK2885, BCZK4612, BCZK3002, BCZK3128, BCZK4683, BCZK1427, BCZK1400, BCZK2675, MetaCyc_GHG7_4325_MONOMER, MetaCyc_GHG7_3379_MONOMER